A KEGG organism pathway
Organism: Staphylococcus hsinchuensis (Prokaryotes > Bacteria > Bacilli > Staphylococcus)
Derived from the reference map by orthology, which does not show that the pathway is active here.
Only part of this genome's gene assignments is listed here.

Reaction sequence 1 (genes listed for only part of it)
Step 1: Sulfate => Adenylyl sulfate. ATP + Sulfate <=> Diphosphate + Adenylyl sulfate (R00529, EC 2.7.7.4). Catalysed by sulfate adenylyltransferase: sat (QQM35_03470).
Step 2: Adenylyl sulfate => 3'-Phosphoadenylyl sulfate. ATP + Adenylyl sulfate <=> ADP + 3'-Phosphoadenylyl sulfate (R00509, EC 2.7.1.25). Catalysed by adenylylsulfate kinase: cysC (QQM35_03475).
Step 3: 3'-Phosphoadenylyl sulfate => Sulfite. Reaction R02021.
Step 4: Sulfite => Hydrogen sulfide. Reaction R00858 or R00859.

Further reactions
* Hydrogen sulfide => L-Cysteine. O-Acetyl-L-serine + Hydrogen sulfide <=> L-Cysteine + Acetate (R00897, EC 2.5.1.47). Catalysed by cysteine synthase: cysK (QQM35_04060).

Name of this pathway: Sulfur cycle - Staphylococcus hsinchuensis
KEGG pathway shsi01320
Class: Pathway map

Modules complete in this genome
* Cysteine biosynthesis, serine => cysteine (M00021)
* Assimilatory sulfate reduction, sulfate => H2S (M00176)
